Glycerolipid metabolism in Lacticaseibacillus rhamnosus
Subsystem of Lactobacillus rhamnosus 2166 (Tjmoutinho/Lactobacillus), a genome-scale metabolic model of Lacticaseibacillus rhamnosus. It holds 3 reactions and 7 genes.
The model file names no subsystems; reactions are grouped by the subsystem or pathway that their identifiers have in BiGG, VMH, KEGG or MetaCyc, so a group may be only a fragment of its pathway.

- NAD + Glycerol <-> NADH + H+ + Glycerone in the cytosol. glycerol:NAD+ 2-oxidoreductase (EC 1.1.1.6), encoded by 1381116_._3_._peg_._3285 or 1381116_._3_._peg_._3285.
- ATP + Glycerol <-> ADP + H+ + Glycerol-3-phosphate in the cytosol. ATP:glycerol 3-phosphotransferase (EC 2.7.1.30), encoded by 1381116_._3_._peg_._1258 or 1381116_._3_._peg_._1259 or 1381116_._3_._peg_._550.
- NAD + Glycerol <-> NADH + H+ + D-Glyceraldehyde in the cytosol. Glycerol:NAD+ oxidoreductase (EC 1.1.1.-, 1.1.1.1, 1.1.1.21), encoded by 1381116_._3_._peg_._61 or 1381116_._3_._peg_._706 or 1381116_._3_._peg_._707.

Genes: 1381116_._3_._peg_._3285, 1381116_._3_._peg_._1258, 1381116_._3_._peg_._1259, 1381116_._3_._peg_._550, 1381116_._3_._peg_._61, 1381116_._3_._peg_._706, 1381116_._3_._peg_._707